Path2Models BMID000000142268: Riboflavin metabolism
Organism: Thermogladius cellulolyticus (strain 1633)
3 reactions and 2 genes.
The model assigns no subsystems; reactions are grouped by the KEGG pathway of their KEGG reaction, so a group may be only a fragment of its pathway. Arrows are two-way because the pipeline did not curate directions.

- H(+) + CDP + flavin mononucleotide <=> riboflavin + CTP(3-) in the intracellular. CTP:riboflavin 5'-phosphotransferase (EC 2.7.1.161), encoded by TCELL_RS03150 [TCELL_0600]. KEGG R08574.
- H(+) + flavin mononucleotide + ADP <=> riboflavin + ATP in the intracellular. ATP:riboflavin 5'-phosphotransferase (EC 2.7.1.26), encoded by TCELL_RS03150 [TCELL_0600]. KEGG R00549.
- H(+) + ATP + flavin mononucleotide <=> diphosphate(3-) + FAD in the intracellular. ATP:FMN adenylyltransferase (EC 2.7.7.2), encoded by TCELL_RS04415 [TCELL_0847]. KEGG R00161.